Glycerolipid metabolism in Clostridium merdae
Subsystem of 1958780.3 (emmamglass/ProbioticsAndWomensHealth), a genome-scale metabolic model of Clostridium merdae. It holds 5 reactions and 6 genes.
The model file names no subsystems; reactions are grouped by the subsystem or pathway that their identifiers have in BiGG, VMH, KEGG or MetaCyc, so a group may be only a fragment of its pathway.
Gene identifiers with a prefix, such as ccel:CCDG5_1690, appear to be sequence matches in KEGG and can belong to other species.

1. ATP:1,2-diacylglycerol 3-phosphotransferase (rxn06139_c), EC 2.7.1.107
   1,2-Diacyl-sn-glycerol + ATP ⇌ ADP + H+ + 1,2-diacyl-sn-glycerol 3-phosphate  (cytosol)
   Genes: ccel:CCDG5_1690

2. Glycerol:Nad+ 2-Oxidoreductase (rxn00762_c), EC 1.1.1.6
   NAD + Glycerol ⇌ NADH + H+ + Glycerone  (cytosol)
   Genes: csh:Closa_0217

3. UDPglucose:1,2-diacylglycerol 3-D-glucosyltransferase (rxn06219_c), EC 2.4.1.157, 2.4.1.336
   UDP-glucose + 1,2-Diacyl-sn-glycerol ⇌ Glcbeta1->3acyl2Gro + UDP  (cytosol)
   Genes: capr:EQM14_00285

4. Diglucosyl diacylglycerol synthase (rxn06671_c), EC 2.4.1.-, 2.4.1.315
   Glcbeta1->3acyl2Gro + UDP-glucose ⇌ Diglucosyl-diacylglycerol + UDP  (cytosol)
   Genes: capr:EQM14_00285

5. ATP:glycerol 3-phosphotransferase (rxn00615_c), EC 2.7.1.30
   ATP + Glycerol ⇌ ADP + H+ + Glycerol-3-phosphate  (cytosol)
   Genes: capr:EQM14_06695 or loki:Lokiarch_20740 or carg:RSJ17_05765

Genes: ccel:CCDG5_1690, csh:Closa_0217, capr:EQM14_00285, capr:EQM14_06695, loki:Lokiarch_20740, carg:RSJ17_05765